1506471.0 (lanl/friendlyNets): Transport
Organism: Dakarella massiliensis
99 reactions and 81 genes.
The model file names no subsystems; reactions are grouped by the subsystem or pathway that their identifiers have in BiGG, VMH, KEGG or MetaCyc, so a group may be only a fragment of its pathway.

- H+ [extracellular space] + Fumarate [extracellular space] <=> Fumarate [cytosol] + H+ [cytosol]. Transport of dicarboxylates, extracellular (EC 2.A.56.-.-), encoded by WP_022443210.1 or WP_022444638.1.
- Nitrite [extracellular space] + H+ [extracellular space] <=> Nitrite [cytosol] + H+ [cytosol]. nitrite transport in via proton symport, reversible, encoded by WP_022442927.1 or WP_022442928.1.
- Nitrate [cytosol] + 2 H+ [cytosol] + Menaquinol 8 [cytosol] <=> H2O [cytosol] + 2 H+ [extracellular space] + Nitrite [cytosol] + Menaquinone 8 [cytosol]. Nitrate reductase (Menaquinol-8) (periplasm), encoded by WP_049686798.1 and WP_049686799.1 and WP_049686797.1 and WP_022442929.1.
- Cytochrome-C-red [cytosol] + 3 H+ [extracellular space] + Nitrate [cytosol] <=> Cytochrome-C-ox [cytosol] + H2O [cytosol] + Nitrite [cytosol]. Nitrate reductase cytochrome-c type (2 protons translocated), encoded by WP_049686799.1 or WP_022442929.1 or WP_049686798.1 or WP_022443589.1 or WP_049686797.1.
- H2O [cytosol] + Ornithine [extracellular space] + ATP [cytosol] => Phosphate [cytosol] + Ornithine [cytosol] + ADP [cytosol] + H+ [cytosol]. ornithine transport via ABC system (EC 3.6.3.21), encoded by WP_049686369.1.
- H2 [cytosol] + Ubiquinone-8 [cytosol] + 2 H+ [cytosol] => Ubiquinol-8 [cytosol] + 2 H+ [extracellular space]. hydrogenase (ubiquinone-8: 2 protons) (periplasm) (EC 1.18.99.1), encoded by WP_049686538.1.
- Succinate [extracellular space] + H+ [extracellular space] <=> Succinate [cytosol] + H+ [cytosol]. Transport of succinate, extracellular (EC 2.A.56.-.-), encoded by WP_022443210.1 or WP_022444638.1.
- Succinate [extracellular space] + 3 H+ [extracellular space] <=> Succinate [cytosol] + 3 H+ [cytosol]. Succintate transport via proton symport (3 H), encoded by WP_022444638.1 or WP_022443210.1.
- L-methionine R-oxide [extracellular space] + H2O [cytosol] + ATP [cytosol] => L-methionine R-oxide [cytosol] + ADP [cytosol] + Phosphate [cytosol] + H+ [cytosol]. L-methionine R-oxide transport via ABC system, encoded by WP_022442795.1 and (WP_049687100.1 or WP_022444003.1 or WP_022444598.1 or WP_049687015.1 or WP_022444001.1 or WP_022444471.1 or WP_022442768.1 or WP_022444002.1 or WP_187367760.1).
- Pb [cytosol] + H2O [cytosol] + ATP [cytosol] => Pb [extracellular space] + ADP [cytosol] + Phosphate [cytosol] + H+ [cytosol]. Lead (Pb+2) ABC transporter, encoded by WP_022443099.1 or WP_049686984.1 or WP_049686428.1 or WP_049686415.1.
- ARSENOBETAINE [extracellular space] + H+ [extracellular space] <=> ARSENOBETAINE [cytosol] + H+ [cytosol]. arsenobetaine transport in via proton symport, encoded by WP_022443564.1.
- PPi [cytosol] + H+ [cytosol] => PPi [extracellular space] + H+ [extracellular space]. phosphate ABC transporter permease protein, encoded by WP_082164542.1 or WP_022444631.1.
- L-Proline [extracellular space] + Na+ [extracellular space] <=> L-Proline [cytosol] + Na+ [cytosol]. Na+/Proline-L symporter, encoded by WP_022444151.1.
- Cd2+ [cytosol] + H2O [cytosol] + ATP [cytosol] => Cd2+ [extracellular space] + ADP [cytosol] + Phosphate [cytosol] + H+ [cytosol]. Cadmium-translocating P-type ATPase (EC 3.6.3.3, 3.6.3.46, 3.A.3.-.-), encoded by WP_022443099.1 or WP_049686984.1 or WP_049686428.1 or WP_049686415.1.
- H+ [extracellular space] + K+ [extracellular space] + Cd2+ [cytosol] <=> H+ [cytosol] + K+ [cytosol] + Cd2+ [extracellular space]. cadminum transport out via antiport, encoded by WP_022443290.1.
- Cbl [extracellular space] + H2O [cytosol] + ATP [cytosol] => Cbl [cytosol] + ADP [cytosol] + Phosphate [cytosol] + H+ [cytosol]. Cob(1)alamin transport via ABC system (periplasm) (EC 3.6.3.33), encoded by WP_022444126.1.
- L-Glutamate [extracellular space] + Na+ [extracellular space] <=> L-Glutamate [cytosol] + Na+ [cytosol]. Na+/glutamate symport, encoded by WP_198290755.1 or WP_022443140.1 or WP_267900987.1 or WP_049687102.1.
- L-Glutamate [extracellular space] + H+ [extracellular space] <=> L-Glutamate [cytosol] + H+ [cytosol]. GLUt2, encoded by WP_022443140.1 or WP_267900987.1 or WP_198290755.1.
- NH3 [extracellular space] <=> NH3 [cytosol]. Ammonia transport via diffusion, encoded by WP_049686777.1.
- Ni2+ [extracellular space] + H2O [cytosol] + ATP [cytosol] => Ni2+ [cytosol] + ADP [cytosol] + Phosphate [cytosol] + H+ [cytosol]. nickel transport via ABC system (EC 3.6.3.24, 7.2.2.i), encoded by WP_049687378.1 or WP_022443562.1 or WP_022443561.1 or WP_022443563.1 or WP_049687379.1.
- hexanesulfonate [extracellular space] + H2O [cytosol] + ATP [cytosol] => hexanesulfonate [cytosol] + ADP [cytosol] + Phosphate [cytosol] + H+ [cytosol]. hexanesulfonate transport via ABC system, encoded by WP_053101808.1 and (WP_022443648.1 or WP_022443622.1).
- Phosphate [extracellular space] + H2O [cytosol] + ATP [cytosol] => ADP [cytosol] + 2 Phosphate [cytosol] + H+ [cytosol]. phosphate-transporting ATPase (EC 3.6.3.27, 3.A.1.7.-, 7.3.2.1), encoded by WP_232422075.1 or WP_086936878.1 or WP_022443736.1 or WP_049686931.1.
- L-Methionine [extracellular space] + H2O [cytosol] + ATP [cytosol] => ADP [cytosol] + Phosphate [cytosol] + L-Methionine [cytosol] + H+ [cytosol]. nonpolar-amino-acid-transporting ATPase (EC 3.6.3.22), encoded by WP_022442794.1 or (WP_022442795.1 and (WP_049687100.1 or WP_022444003.1 or WP_022444598.1 or WP_049687015.1 or WP_022444001.1 or WP_022444471.1 or WP_022442768.1 or WP_022444002.1 or WP_187367760.1)).
- 0.5 O2 [cytosol] + 2.5 H+ [cytosol] + Ubiquinol-8 [cytosol] => H2O [cytosol] + 2.5 H+ [extracellular space] + Ubiquinone-8 [cytosol]. cytochrome oxidase bo3 (ubiquinol-8: 2.5 protons), encoded by WP_049686539.1 and WP_049686538.1.
- Palmitate [extracellular space] + H+ [extracellular space] <=> Palmitate [cytosol] + H+ [cytosol]. Hexadecanoate transport via proton symport, encoded by WP_022444646.1.
- ethanesulfonate [extracellular space] + H2O [cytosol] + ATP [cytosol] => ethanesulfonate [cytosol] + ADP [cytosol] + Phosphate [cytosol] + H+ [cytosol]. ethanesulfonate transport via ABC system, encoded by WP_053101808.1 and (WP_022443648.1 or WP_022443622.1).
- Taurine [extracellular space] + H2O [cytosol] + ATP [cytosol] => Taurine [cytosol] + ADP [cytosol] + Phosphate [cytosol] + H+ [cytosol]. ATP phosphohydrolase (taurine-importing) (EC 3.6.3.36, 3.A.1.17.-), encoded by WP_053101808.1 and (WP_022443648.1 or WP_022443622.1).
- PAN [extracellular space] + Na+ [extracellular space] <=> PAN [cytosol] + Na+ [cytosol]. Pantothenate sodium symporter (periplasm), encoded by WP_049687120.1.
- D-Methionine [extracellular space] + H2O [cytosol] + ATP [cytosol] => D-Methionine [cytosol] + ADP [cytosol] + Phosphate [cytosol] + H+ [cytosol]. D-methionine transport via ABC system (EC 7.4.2.j), encoded by WP_022442795.1 and (WP_049687100.1 or WP_022444003.1 or WP_022444598.1 or WP_049687015.1 or WP_022444001.1 or WP_022444471.1 or WP_022442768.1 or WP_022444002.1 or WP_187367760.1).
- L-Aspartate [extracellular space] + H+ [extracellular space] <=> L-Aspartate [cytosol] + H+ [cytosol]. Aspartate-H+ symport, encoded by WP_022443140.1 or WP_267900987.1 or WP_198290755.1.
- L-Aspartate [extracellular space] + 3 H+ [extracellular space] <=> L-Aspartate [cytosol] + 3 H+ [cytosol]. L-asparate transport via proton symport (3 H), encoded by WP_022444638.1 or WP_022443210.1.
- Gly-Cys [extracellular space] + H2O [cytosol] + ATP [cytosol] => ADP [cytosol] + Phosphate [cytosol] + H+ [cytosol] + Gly-Cys [cytosol]. Gly-Cys ABC transporters (EC 3.A.1.5.-), encoded by WP_049686983.1.
- Heme [extracellular space] + H2O [cytosol] + ATP [cytosol] => Heme [cytosol] + ADP [cytosol] + Phosphate [cytosol] + H+ [cytosol]. Heme transport via ABC system, encoded by WP_022443389.1 or WP_022443387.1 or WP_022443388.1.
- H2O [cytosol] + ATP [cytosol] + L-Aspartate [extracellular space] => ADP [cytosol] + Phosphate [cytosol] + L-Aspartate [cytosol] + H+ [cytosol]. ATP phosphohydrolase (polar-amino-acid-importing) (EC 3.6.3.21), encoded by WP_049686505.1 or WP_049686506.1 or WP_022443019.1 or WP_022443017.1.
- K+ [extracellular space] + H2O [cytosol] + ATP [cytosol] => K+ [cytosol] + ADP [cytosol] + Phosphate [cytosol] + H+ [cytosol]. K(+)-importing ATPase (EC 3.6.3.10, 3.6.3.12, 7.2.2.d), encoded by WP_049687368.1 or WP_049687367.1 or WP_022443437.1.
- Fe2+ [cytosol] <=> Fe2+ [extracellular space]. iron (II) transport via diffusion (extracellular to periplasm), encoded by WP_049686460.1 or WP_049687123.1.
- H2O [cytosol] + ATP [cytosol] + L-Glutamate [extracellular space] => ADP [cytosol] + Phosphate [cytosol] + L-Glutamate [cytosol] + H+ [cytosol]. ATP phosphohydrolase (polar-amino-acid-importing) (EC 3.6.3.21), encoded by WP_049686505.1 or WP_049686506.1 or WP_022443019.1 or WP_022443017.1.
- Isethionate [extracellular space] + H2O [cytosol] + ATP [cytosol] => Isethionate [cytosol] + ADP [cytosol] + Phosphate [cytosol] + H+ [cytosol]. Isethionate transport via ABC system, encoded by WP_053101808.1 and (WP_022443648.1 or WP_022443622.1).
- butanesulfonate [extracellular space] + H2O [cytosol] + ATP [cytosol] => butanesulfonate [cytosol] + ADP [cytosol] + Phosphate [cytosol] + H+ [cytosol]. butanesulfonate transport via ABC system, encoded by WP_053101808.1 and (WP_022443648.1 or WP_022443622.1).
- Phosphate [cytosol] + H+ [cytosol] => Phosphate [extracellular space] + H+ [extracellular space]. Inorganic phosphate transporter (EC 2.A.20.-.-), encoded by WP_082164542.1 or WP_022444631.1.
- H+ [cytosol] + Na+ [extracellular space] <=> H+ [extracellular space] + Na+ [cytosol]. Proton sodium antiport, encoded by WP_022442918.1 or WP_022442918.1.
- BET [extracellular space] + H+ [extracellular space] <=> BET [cytosol] + H+ [cytosol]. Glycine betaine transport via proton symport, reversible (EC 2.A.1.6.-), encoded by WP_022443564.1.
- Myristic acid [extracellular space] + H+ [extracellular space] <=> Myristic acid [cytosol] + H+ [cytosol]. Tetradecanoate transport via proton symport, encoded by WP_022444646.1.
- 2-Demethylmenaquinol 8 [extracellular space] + H+ [cytosol] + (CH3)3NO [cytosol] <=> 2-Demethylmenaquinone 8 [extracellular space] + H2O [cytosol] + (CH3)3N [cytosol]. Trimethylamine N-oxide reductase (demethylmenaquinol 8) (periplasm), encoded by WP_187367750.1.
- Menaquinol 8 [extracellular space] + H+ [cytosol] + (CH3)3NO [cytosol] <=> Menaquinone 8 [extracellular space] + H2O [cytosol] + (CH3)3N [cytosol]. Trimethylamine N-oxide reductase (menaquinol 8) (periplasm), encoded by WP_187367750.1.
- L-Methionine S-oxide [extracellular space] + H2O [cytosol] + ATP [cytosol] => L-Methionine S-oxide [cytosol] + ADP [cytosol] + Phosphate [cytosol] + H+ [cytosol]. L-methionine S-oxide transport via ABC system, encoded by WP_022442795.1 and (WP_049687100.1 or WP_022444003.1 or WP_022444598.1 or WP_049687015.1 or WP_022444001.1 or WP_022444471.1 or WP_022442768.1 or WP_022444002.1 or WP_187367760.1).
- Hg2+ [cytosol] + H2O [cytosol] + ATP [cytosol] => Hg2+ [extracellular space] + ADP [cytosol] + Phosphate [cytosol] + H+ [cytosol]. Mercury (Hg+2) ABC transporter (periplasm), encoded by WP_022443099.1 or WP_049686984.1 or WP_049686428.1 or WP_049686415.1.
- L-Cysteate [extracellular space] + H2O [cytosol] + ATP [cytosol] => L-Cysteate [cytosol] + ADP [cytosol] + Phosphate [cytosol] + H+ [cytosol]. cysteate transport via ABC system, encoded by WP_053101808.1 and (WP_022443648.1 or WP_022443622.1).
- Nitrate [extracellular space] + H+ [extracellular space] <=> H+ [cytosol] + Nitrate [cytosol]. nitrate transport in via proton symport, encoded by WP_022442927.1 or WP_022442928.1.
- 2 H+ [cytosol] + Nitrate [cytosol] + Ubiquinol-8 [cytosol] => H2O [cytosol] + 2 H+ [extracellular space] + Nitrite [cytosol] + Ubiquinone-8 [cytosol]. Nitrate reductase (Ubiquinol-8) (periplasm) (EC 1.7.99.4), encoded by WP_049686798.1 and WP_049686799.1 and WP_049686797.1 and WP_022442929.1.
- MOPS [extracellular space] + H2O [cytosol] + ATP [cytosol] => MOPS [cytosol] + ADP [cytosol] + Phosphate [cytosol] + H+ [cytosol]. MOPS transport via ABC system, encoded by WP_053101808.1 and (WP_022443648.1 or WP_022443622.1).
- 0.5 O2 [cytosol] + 2 H+ [cytosol] + Menaquinol 8 [cytosol] => H2O [cytosol] + 2 H+ [extracellular space] + Menaquinone 8 [cytosol]. cytochrome oxidase bd (menaquinol-8: 2 protons) (periplasm), encoded by WP_049686539.1 or WP_049686538.1.
- Sulfoacetate [extracellular space] + H2O [cytosol] + ATP [cytosol] => Sulfoacetate [cytosol] + ADP [cytosol] + Phosphate [cytosol] + H+ [cytosol]. sulfoacetate transport via ABC system, encoded by WP_053101808.1 and (WP_022443648.1 or WP_022443622.1).
- Sulfate [extracellular space] + H+ [extracellular space] <=> Sulfate [cytosol] + H+ [cytosol]. sulfate transport in via proton symport (EC 2.A.53.-.-), encoded by WP_049687101.1.
- BIOT [extracellular space] + H2O [cytosol] + ATP [cytosol] => ADP [cytosol] + Phosphate [cytosol] + H+ [cytosol] + BIOT [cytosol]. Biotin ABC transporter, encoded by WP_049686985.1.
- Vitamin B12 [extracellular space] + H2O [cytosol] + ATP [cytosol] => Vitamin B12 [cytosol] + ADP [cytosol] + Phosphate [cytosol] + H+ [cytosol]. Vitamin ABC transport, encoded by WP_022444126.1.
- methanesulfonate [extracellular space] + H2O [cytosol] + ATP [cytosol] => methanesulfonate [cytosol] + ADP [cytosol] + Phosphate [cytosol] + H+ [cytosol]. methanesulfonate transport via ABC system, encoded by WP_053101808.1 and (WP_022443648.1 or WP_022443622.1).
- Uracil [extracellular space] + H+ [extracellular space] <=> H+ [cytosol] + Uracil [cytosol]. Uracil permease (EC 2.A.40.-.-), encoded by WP_049686571.1.
- L-Glutamine [extracellular space] + H2O [cytosol] + ATP [cytosol] => ADP [cytosol] + Phosphate [cytosol] + L-Glutamine [cytosol] + H+ [cytosol]. ATP phosphohydrolase (polar-amino-acid-importing) (EC 3.6.3.21, 7.4.2.1), encoded by WP_049686409.1 or WP_022442907.1 or WP_049687095.1.
- ocdca [extracellular space] + H+ [extracellular space] <=> H+ [cytosol] + ocdca [cytosol]. Octadecanoate transport via proton symport, encoded by WP_022444646.1.
- K+ [extracellular space] <=> K+ [cytosol]. Potassium uptake (EC 1.A.1.-.-), encoded by WP_022442707.1.
- Thymine [extracellular space] + H+ [extracellular space] <=> H+ [cytosol] + Thymine [cytosol]. thymine transport in/out via proton symport, encoded by WP_049686571.1.
- L-Malate [extracellular space] + H+ [extracellular space] <=> H+ [cytosol] + L-Malate [cytosol]. Maltose permease MAL31 (EC 2.A.56.-.-), encoded by WP_022443210.1 or WP_022444638.1.
- Calomide [extracellular space] + H2O [cytosol] + ATP [cytosol] => Calomide [cytosol] + ADP [cytosol] + Phosphate [cytosol] + H+ [cytosol]. Adenosylcobalamin transport via ABC system (periplasm) (EC 3.6.3.33), encoded by WP_022444126.1.
- 2 Cl- [extracellular space] + H+ [cytosol] <=> 2 Cl- [cytosol] + H+ [extracellular space]. Chloride/proton antiport, encoded by WP_022442805.1.
- H2O [cytosol] => H2O [extracellular space]. H2Ot5, no gene assigned.
- Mg [extracellular space] + H2O [cytosol] + ATP [cytosol] => Mg [cytosol] + ADP [cytosol] + Phosphate [cytosol] + H+ [cytosol]. Mg2+-importing ATPase (EC 3.6.3.2, 7.2.2.m), no gene assigned.
- fe3 [extracellular space] + H2O [cytosol] + ATP [cytosol] => fe3 [cytosol] + ADP [cytosol] + Phosphate [cytosol] + H+ [cytosol]. ATP phosphohydrolase (ferric-ion-transporting) (EC 3.6.3.30, 7.2.2.e), no gene assigned.
- O2 [extracellular space] <=> O2 [cytosol]. O2 transport via diffusion, no gene assigned.
- CO2 [extracellular space] <=> CO2 [cytosol]. CO2 transporter via diffusion, no gene assigned.
- AMP [extracellular space] + H+ [extracellular space] => AMP [cytosol] + H+ [cytosol]. AMP transport in/out via proton symport, no gene assigned.
- CoA [extracellular space] => CoA [cytosol]. CoA transporter, no gene assigned.
- H+ [extracellular space] + Glycogen [extracellular space] => Glycogen [cytosol] + H+ [cytosol]. Glycogen transport via proton symport, no gene assigned.
- Ca2+ [extracellular space] + H+ [cytosol] => Ca2+ [cytosol] + H+ [extracellular space]. calcium transport in/out via proton antiporter (EC 2.A.19.-.-), no gene assigned.
- Nicotinamide ribonucleotide [extracellular space] => Nicotinamide ribonucleotide [cytosol]. NMN permease (periplasm), no gene assigned.
- 7-8-Diaminononanoate [cytosol] + H+ [cytosol] => H+ [extracellular space] + 7-8-Diaminononanoate [extracellular space]. Transport of 7,8-diaminononanoate, extracellular, no gene assigned.
- S-Adenosyl-L-methionine [extracellular space] + H+ [extracellular space] => S-Adenosyl-L-methionine [cytosol] + H+ [cytosol]. S-adenosylmethionine permease SAM3, no gene assigned.
- H+ [extracellular space] + Thiamin [extracellular space] => Thiamin [cytosol] + H+ [cytosol]. Thiamine transporter, no gene assigned.
- NADP [extracellular space] => NADP [cytosol]. NADP transporter, no gene assigned.
- Mn2+ [extracellular space] + H+ [extracellular space] => Mn2+ [cytosol] + H+ [cytosol]. manganese transport in via proton symport (EC 2.A.55.-.-), no gene assigned.
- Co2+ [extracellular space] => Co2+ [cytosol]. cobalt (Co+2) transport via diffusion (extracellular to periplasm), no gene assigned.
- H+ [extracellular space] + 8-Amino-7-oxononanoate [extracellular space] => H+ [cytosol] + 8-Amino-7-oxononanoate [cytosol]. Transport of 8-amino-7-oxononanoate, extracellular, no gene assigned.
- dATP [extracellular space] => dATP [cytosol]. Dinucleoside transport (dATP), no gene assigned.
- H+ [extracellular space] + Folate [extracellular space] => H+ [cytosol] + Folate [cytosol]. folate transport via proton simport, no gene assigned.
- 1,2-Diacyl-sn-glycerol dioctadecanoyl [extracellular space] => 1,2-Diacyl-sn-glycerol dioctadecanoyl [cytosol]. 1,2 diacylglycerol transport via flipping (periplasm to cytoplasm, n-C18:0), no gene assigned.
- H2O [cytosol] + ATP [cytosol] + GSH [extracellular space] => ADP [cytosol] + Phosphate [cytosol] + GSH [cytosol] + H+ [cytosol]. Reduced glutathione via ABC system (periplasm) (EC 7.4.2.i), no gene assigned.
- H2O [cytosol] + ATP [cytosol] + Ala-Ala [extracellular space] => ADP [cytosol] + Phosphate [cytosol] + H+ [cytosol] + Ala-Ala [cytosol]. D-alanyl-D-alanine (DalaDala) transport via ABC system (periplasm) (EC 3.6.3.23), no gene assigned.
- 2 H+ [cytosol] + Mg [extracellular space] => 2 H+ [extracellular space] + Mg [cytosol]. magnesium (Mg+2) transport in/out via proton antiport (periplasm), no gene assigned.
- H+ [cytosol] + fe3 [extracellular space] => H+ [extracellular space] + fe3 [cytosol]. TRANS-RXNBWI-115525, no gene assigned.
- Cu2+ [extracellular space] + H2O [cytosol] + ATP [cytosol] => Cu2+ [cytosol] + ADP [cytosol] + Phosphate [cytosol] + H+ [cytosol]. Copper transport via ABC system, encoded by WP_022443099.1 or WP_049686984.1 or WP_049686428.1 or WP_049686415.1.
- H2O [cytosol] + ATP [cytosol] + Cu2+ [cytosol] => ADP [cytosol] + Phosphate [cytosol] + Cu2+ [extracellular space] + H+ [cytosol]. Copper-transporting ATPase (EC 3.6.3.-, 3.6.3.4, 3.A.3.-.-), encoded by WP_022443099.1 or WP_049686984.1 or WP_049686428.1 or WP_049686415.1.
- Zn2+ [extracellular space] + H2O [cytosol] + ATP [cytosol] => Zn2+ [cytosol] + ADP [cytosol] + Phosphate [cytosol] + H+ [cytosol]. zinc transport via ABC system (EC 3.A.1.15.-, 7.2.2.s), encoded by WP_022444259.1 or WP_049687075.1.
- Zn2+ [cytosol] + H+ [extracellular space] + K+ [extracellular space] <=> Zn2+ [extracellular space] + H+ [cytosol] + K+ [cytosol]. ZN2t4, encoded by WP_022443290.1.
- Zn2+ [cytosol] => Zn2+ [extracellular space]. zinc (Zn+2) transport via diffusion (extracellular to periplasm), no gene assigned.
- Formate [cytosol] + 3 H+ [cytosol] + Ubiquinone-8 [cytosol] => CO2 [cytosol] + 2 H+ [extracellular space] + Ubiquinol-8 [cytosol]. formate dehydrogenase (quinone-8: 2 protons) (EC 1.2.2.1), encoded by WP_049686749.1.
- L-Lysine [extracellular space] + H2O [cytosol] + ATP [cytosol] => L-Lysine [cytosol] + ADP [cytosol] + Phosphate [cytosol] + H+ [cytosol]. ATP phosphohydrolase (polar-amino-acid-importing) (EC 3.6.3.21), encoded by WP_049686369.1.
- L-Lysine [cytosol] + H+ [extracellular space] <=> L-Lysine [extracellular space] + H+ [cytosol]. L-lysine transport out via proton antiport reversible, encoded by WP_022444694.1.
- Formate [extracellular space] + H+ [extracellular space] <=> Formate [cytosol] + H+ [cytosol]. formate transport in via proton symport, encoded by WP_049686442.1.
- Oxalate [extracellular space] + Formate [cytosol] <=> Formate [extracellular space] + Oxalate [cytosol]. TRANS-RXN-213.ce, encoded by WP_086936884.1.